Cardiolipin Biosynthesis CL(a-13:0/a-15:0/i-17:0/i-20:0)[rac] (SMP0543687)

Organism: Bos taurus
Category: Metabolite Pathway / Metabolic
Propagated by homology from SMP0360718

Description:
Cardiolipin (CL) is an important component of the inner mitochondrial membrane where it constitutes about 20% of the total lipid composition. It is essential for the optimal function of numerous enzymes that are involved in mitochondrial energy metabolism (Wikipedia). Cardiolipin biosynthesis occurs mainly in the mitochondria, but there also exists an alternative synthesis route for CDP-diacylglycerol that takes place in the endoplasmic reticulum. This second route may supplement this pathway. All membrane-localized enzymes are coloured dark green in the image. First, dihydroxyacetone phosphate (or glycerone phosphate) from glycolysis is used by the cytosolic enzyme glycerol-3-phosphate dehydrogenase [NAD(+)] to synthesize sn-glycerol 3-phosphate. Second, the mitochondrial outer membrane enzyme glycerol-3-phosphate acyltransferase esterifies an acyl-group to the sn-1 position of sn-glycerol 3-phosphate to form 1-acyl-sn-glycerol 3-phosphate (lysophosphatidic acid or LPA). Third, the enzyme 1-acyl-sn-glycerol-3-phosphate acyltransferase converts LPA into phosphatidic acid (PA or 1,2-diacyl-sn-glycerol 3-phosphate) by esterifying an acyl-group to the sn-2 position of the glycerol backbone. PA is then transferred to the inner mitochondrial membrane to continue cardiolipin synthesis. Fourth, magnesium-dependent phosphatidate cytidylyltransferase catalyzes the conversion of PA into CDP-diacylglycerol. Fifth, CDP-diacylglycerol--glycerol-3-phosphate 3-phosphatidyltransferase synthesizes phosphatidylglycerophosphate (PGP). Sixth, phosphatidylglycerophosphatase and protein-tyrosine phosphatase dephosphorylates PGP to form phosphatidylglycerol (PG). Last, cardiolipin synthase catalyzes the synthesis of cardiolipin by transferring a phosphatidyl group from a second CDP-diacylglycerol to PG. It requires a divalent metal cation cofactor.

Proteins:
Glycerol-3-phosphate dehydrogenase [NAD(+)], cytoplasmic (GPD1, Q5EA88); Glycerol-3-phosphate dehydrogenase [NAD(+)], cytoplasmic (GPD1, Q2HJE6); Phosphatidate cytidylyltransferase 2 (CDS2, A0JNC1); CDP-diacylglycerol--glycerol-3-phosphate 3-phosphatidyltransferase, mitochondrial (PGS1, Q2KJ28); Glycerol-3-phosphate acyltransferase; 1-Acyl-sn-glycerol-3-phosphate acyltransferase epsilon; Phosphatidylglycerophosphatase and protein-tyrosine phosphatase 1; Cardiolipin synthase

Genes in the diagram:
GPAM, AGPAT4, PTPMT1, CRLS1

Metabolites:
Anteisopentadecanoyl-CoA; Anteisotridecanoyl-CoA; CDP-DG(a-13:0/a-15:0); CDP-DG(i-17:0/i-20:0); Coenzyme A; Cytidine monophosphate; Cytidine triphosphate; Dihydroxyacetone phosphate; Glycerol 3-phosphate; Hydrogen Ion; LysoPA(a-13:0/0:0); NAD; NADH; PA(a-13:0/a-15:0); PG(16:0/16:0); PGP(a-13:0/a-15:0); Phosphate; Pyrophosphate; Water

Reactions among these elements:
1. Dihydroxyacetone phosphate + NADH => Glycerol 3-phosphate + NAD; enzyme: Glycerol-3-phosphate dehydrogenase [NAD(+)], cytoplasmic (GPD1)
2. Anteisotridecanoyl-CoA + Glycerol 3-phosphate => Coenzyme A + LysoPA(a-13:0/0:0); enzyme: Glycerol-3-phosphate acyltransferase
3. LysoPA(a-13:0/0:0) + Anteisopentadecanoyl-CoA => PA(a-13:0/a-15:0) + Coenzyme A; enzyme: 1-Acyl-sn-glycerol-3-phosphate acyltransferase epsilon
4. Cytidine triphosphate + PA(a-13:0/a-15:0) => Pyrophosphate + CDP-DG(a-13:0/a-15:0); enzyme: Phosphatidate cytidylyltransferase 2
5. CDP-DG(a-13:0/a-15:0) + Glycerol 3-phosphate => PGP(a-13:0/a-15:0) + Cytidine monophosphate; enzyme: CDP-diacylglycerol--glycerol-3-phosphate 3-phosphatidyltransferase, mitochondrial

References:
PMID 16305752, PMID 16276094, PMID 19393038